One subsystem of model_pulcherrima_curado_C4a_todas (saranicolesousa/S4WC), a genome-scale metabolic model of an organism or community that the file does not name: 4 reactions and 1 gene.
The model file names no subsystems; reactions are grouped by the subsystem or pathway that their identifiers have in BiGG, VMH, KEGG or MetaCyc, so a group may be only a fragment of its pathway.

1. carbonate hydro-lyase (carbon-dioxide-forming) (4.2.1.1)
   carbon dioxide + water <=> H+ + hydrogencarbonate  (cytosol)
   Genes: QBM88735.1

2. carbonate hydro-lyase (carbon-dioxide-forming) (4.2.1.1)
   carbon dioxide + water <=> H+ + hydrogencarbonate  (mitochondrion)
   Genes: QBM88735.1

3. carbonate hydro-lyase (carbon-dioxide-forming) (4.2.1.1)
   carbon dioxide + water <=> H+ + hydrogencarbonate  (nucleus)
   Genes: QBM88735.1

4. nitrite:acceptor oxidoreductase (1.7.99.-)_1_1_0_0_0_1_1_0_0_0_1_1_0_0_0_1_1_0_0_0_1_1_0_0_0
   nitrate + reduced thioredoxin => nitrite + water + oxidized thioredoxin  (cytosol)

Subsystem: Nitrogen metabolism